Cardiolipin Biosynthesis CL(a-13:0/a-13:0/i-24:0/i-17:0) (SMP0043960, PW044864)

Organism: Homo sapiens
Category: Disease

Reactions:
1. NADH + Dihydroxyacetone phosphate + Hydrogen Ion => NAD + Glycerol 3-phosphate; catalysed by Glycerol-3-phosphate dehydrogenase [NAD(+)], cytoplasmic (GPD1)
2. Anteisotridecanoyl-CoA + Glycerol 3-phosphate => Coenzyme A + LPA(a-13:0/0:0); catalysed by Glycerol-3-phosphate acyltransferase 1, mitochondrial (GPAM)
3. Anteisotridecanoyl-CoA + LPA(a-13:0/0:0) => Coenzyme A + PA(a-13:0/a-13:0); catalysed by 1-acyl-sn-glycerol-3-phosphate acyltransferase epsilon (AGPAT5)
4. Cytidine triphosphate + PA(a-13:0/a-13:0) => CDP-DG(a-13:0/a-13:0) + Pyrophosphate; catalysed by Phosphatidate cytidylyltransferase 2 (CDS2); EC 2.7.7.41
5. CDP-DG(a-13:0/a-13:0) + Glycerol 3-phosphate => Cytidine monophosphate + PGP(a-13:0/a-13:0); catalysed by CDP-diacylglycerol--glycerol-3-phosphate 3-phosphatidyltransferase, mitochondrial (PGS1); EC 2.7.8.5
6. Water + PGP(a-13:0/a-13:0) => Phosphate + PG(a-13:0/a-13:0); catalysed by Phosphatidylglycerophosphatase and protein-tyrosine phosphatase 1 (PTPMT1)
7. CDP-DG(i-24:0/i-17:0) + PG(a-13:0/a-13:0) => Cytidine monophosphate + CL(a-13:0/a-13:0/i-24:0/i-17:0); catalysed by Cardiolipin synthase (CRLS1)

Linked pathways:
Glycolysis via Dihydroxyacetone phosphate

Proteins:
Phosphatidate cytidylyltransferase 2 (CDS2, O95674); Cardiolipin synthase (CRLS1, Q9UJA2); CDP-diacylglycerol--glycerol-3-phosphate 3-phosphatidyltransferase, mitochondrial (PGS1, Q32NB8); Glycerol-3-phosphate acyltransferase 1, mitochondrial (GPAM, Q9HCL2); Glycerol-3-phosphate dehydrogenase [NAD(+)], cytoplasmic (GPD1, P21695); Phosphatidylglycerophosphatase and protein-tyrosine phosphatase 1 (PTPMT1, Q8WUK0); 1-acyl-sn-glycerol-3-phosphate acyltransferase epsilon (AGPAT5, Q9NUQ2)

Metabolites:
Anteisotridecanoyl-CoA; CDP-DG(a-13:0/a-13:0); CDP-DG(i-24:0/i-17:0); CL(a-13:0/a-13:0/i-24:0/i-17:0); Coenzyme A; Cytidine monophosphate; Cytidine triphosphate; Dihydroxyacetone phosphate; Glycerol 3-phosphate; Hydrogen Ion; LPA(a-13:0/0:0); NAD; NADH; PA(a-13:0/a-13:0); PG(a-13:0/a-13:0); PGP(a-13:0/a-13:0); Phosphate; Pyrophosphate; Water

Description:
Cardiolipin (CL) is an important component of the inner mitochondrial membrane where it constitutes about 20% of the total lipid composition. It is essential for the optimal function of numerous enzymes that are involved in mitochondrial energy metabolism. (Wikipedia) Cardiolipin biosynthesis occurs mainly in the mitochondria, but there also exists an alternative synthesis route for CDP-diacylglycerol that takes place in the endoplasmic reticulum. This second route may supplement this pathway. All membrane-localized enzymes are coloured dark green in the image. First, dihydroxyacetone phosphate (or glycerone phosphate) from glycolysis is used by the cytosolic enzyme glycerol-3-phosphate dehydrogenase [NAD(+)] to synthesize sn-glycerol 3-phosphate. Second, the mitochondrial outer membrane enzyme glycerol-3-phosphate acyltransferase esterifies an acyl-group to the sn-1 position of sn-glycerol 3-phosphate to form 1-acyl-sn-glycerol 3-phosphate (lysophosphatidic acid or LPA). Third, the enzyme 1-acyl-sn-glycerol-3-phosphate acyltransferase converts LPA into phosphatidic acid (PA or 1,2-diacyl-sn-glycerol 3-phosphate) by esterifying an acyl-group to the sn-2 position of the glycerol backbone. PA is then transferred to the inner mitochondrial membrane to continue cardiolipin synthesis. Fourth, magnesium-dependent phosphatidate cytidylyltransferase catalyzes the conversion of PA into CDP-diacylglycerol. Fifth, CDP-diacylglycerol--glycerol-3-phosphate 3-phosphatidyltransferase synthesizes phosphatidylglycerophosphate (PGP). Sixth, phosphatidylglycerophosphatase and protein-tyrosine phosphatase dephosphorylates PGP to form phosphatidylglycerol (PG). Last, cardiolipin synthase catalyzes the synthesis of cardiolipin by transferring a phosphatidyl group from a second CDP-diacylglycerol to PG. It requires a divalent metal cation cofactor. Newly synthesized cardiolipins undergo remodeling, a process carried out by the enzyme tafazzin. A mutated tafazzin gene disrupts this post-synthetic remodeling and causes Barth syndrome (BTHS), an X-linked human disease (PMID: 16973164). BTHS patients seem to lack acyl specificity and consequently, many potential cardiolipin species can exist (PMID: 16226238).

References:
PMID 16678169, PMID 21173190, PMID 22409430, PMID 18238778, PMID 16460752, PMID 24549054, PMID 7772607, PMID 14702039, PMID 17974005